Skeletal Muscle ['T1(81436)'] (ACabbia/tissueModels-distance): Oxidative Phosphorylation
Organism: an organism or community that the file does not name
8 reactions and 100 genes.
The model file names no subsystems; reactions are grouped by the subsystem or pathway that their identifiers have in BiGG, VMH, KEGG or MetaCyc, so a group may be only a fragment of its pathway.

1. inorganic diphosphatase, EC 3.6.1.1
   H2O + diphosphate(3-) => H+ + 2 phosphate  (mitochondrion)
   Genes: HGNC:28883

2. thioredoxin reductase (NADPH), EC 1.6.4.5, 1.8.1.9
   H+ + NADPH(4-) + thioredoxin disulfide => NADP(3-) + thioredoxin  (cytoplasm)
   Genes: HGNC:12437

3. ATP synthase (four protons for one ATP), EC 3.6.3.14
   ADP(3-) [mitochondrion] + 4 H+ [mitochondrial intermembrane space] + phosphate [mitochondrion] => ATP(4-) [mitochondrion] + H2O [mitochondrion] + 3 H+ [mitochondrion]
   Genes: (HGNC:13213 and HGNC:14247 and HGNC:18799 and HGNC:8016 and HGNC:823 and HGNC:830 and HGNC:833 and HGNC:837 and HGNC:838 and HGNC:840 and HGNC:842 and HGNC:845 and HGNC:846 and HGNC:847 and HGNC:848 and HGNC:850) or (HGNC:14247 and HGNC:8016 and HGNC:823 and HGNC:830 and HGNC:833 and HGNC:837 and HGNC:838 and HGNC:840 and HGNC:841 and HGNC:845 and HGNC:846 and HGNC:847 and HGNC:848) or (HGNC:14247 and HGNC:8016 and HGNC:823 and HGNC:830 and HGNC:833 and HGNC:837 and HGNC:838 and HGNC:840 and HGNC:842 and HGNC:845 and HGNC:846 and HGNC:847 and HGNC:848) or (HGNC:14247 and HGNC:8016 and HGNC:823 and HGNC:830 and HGNC:833 and HGNC:837 and HGNC:838 and HGNC:840 and HGNC:843 and HGNC:845 and HGNC:846 and HGNC:847 and HGNC:848)

4. Complex II reaction for respiratory chain
   FADH2(2-) + coenzyme Q10 => FAD + ubiquinol-10  (mitochondrion)
   Genes: (HGNC:3481 and HGNC:3482 and HGNC:3483) or (HGNC:3481 and HGNC:3482)

5. ubiquinol-6 cytochrome c reductase, Complex III
   2 ferricytochrome c [mitochondrion] + 2 H+ [mitochondrion] + ubiquinol-10 [mitochondrion] => 2 ferrocytochrome c [mitochondrion] + 4 H+ [mitochondrial intermembrane space] + coenzyme Q10 [mitochondrion]
   Genes: HGNC:12582 and HGNC:12585 and HGNC:12586 and HGNC:12587 and HGNC:12590 and HGNC:2579 and HGNC:29594 and HGNC:30862 and HGNC:30863 and HGNC:7427

6. cytochrome c oxidase, mitochondrial Complex IV
   4 ferrocytochrome c [mitochondrion] + 7.9 H+ [mitochondrion] + dioxygen [mitochondrion] => 4 ferricytochrome c [mitochondrion] + 2 H2O [mitochondrion] + 4 H+ [mitochondrial intermembrane space]
   Genes: HGNC:16232 and HGNC:2265 and HGNC:2267 and HGNC:2269 and HGNC:2277 and HGNC:2279 and HGNC:2280 and HGNC:2285 and HGNC:2287 and HGNC:2288 and HGNC:2289 and HGNC:2291 and HGNC:2292 and HGNC:2294 and HGNC:24380 and HGNC:24381 and HGNC:24382 and HGNC:7419 and HGNC:7421 and HGNC:7422

7. NADH dehydrogenase, mitochondrial
   5 H+ [mitochondrion] + NADH(2-) [mitochondrion] + coenzyme Q10 [mitochondrion] => 4 H+ [mitochondrial intermembrane space] + NAD(1-) [mitochondrion] + ubiquinol-10 [mitochondrion]
   Genes: (HGNC:17194 and HGNC:20371 and HGNC:20372 and HGNC:23987 and HGNC:30242 and HGNC:7455 and HGNC:7456 and HGNC:7458 and HGNC:7459 and HGNC:7460 and HGNC:7461 and HGNC:7462 and HGNC:7683 and HGNC:7684 and HGNC:7685 and HGNC:7686 and HGNC:7687 and HGNC:7688 and HGNC:7690 and HGNC:7691 and HGNC:7692 and HGNC:7693 and HGNC:7694 and HGNC:7695 and HGNC:7696 and HGNC:7697 and HGNC:7698 and HGNC:7699 and HGNC:7700 and HGNC:7701 and HGNC:7702 and HGNC:7703 and HGNC:7704 and HGNC:7705 and HGNC:7706 and HGNC:7707 and HGNC:7708 and HGNC:7710 and HGNC:7711 and HGNC:7712 and HGNC:7713 and HGNC:7714 and HGNC:7715 and HGNC:7716 and HGNC:7717 and HGNC:7719) or (HGNC:17194 and HGNC:20371 and HGNC:23987 and HGNC:30242 and HGNC:7455 and HGNC:7456 and HGNC:7458 and HGNC:7459 and HGNC:7460 and HGNC:7461 and HGNC:7462 and HGNC:7683 and HGNC:7684 and HGNC:7685 and HGNC:7686 and HGNC:7687 and HGNC:7688 and HGNC:7690 and HGNC:7691 and HGNC:7692 and HGNC:7693 and HGNC:7694 and HGNC:7695 and HGNC:7696 and HGNC:7697 and HGNC:7698 and HGNC:7699 and HGNC:7700 and HGNC:7701 and HGNC:7702 and HGNC:7703 and HGNC:7704 and HGNC:7705 and HGNC:7706 and HGNC:7707 and HGNC:7708 and HGNC:7710 and HGNC:7711 and HGNC:7712 and HGNC:7713 and HGNC:7714 and HGNC:7715 and HGNC:7716 and HGNC:7717 and HGNC:7719)

8. sn-Glycerol-3-phosphate:(acceptor) 2-oxidoreductase Glycerophospholipid metabolism EC:1.1.5.3
   sn-glycerol 3-phosphate(2-) + coenzyme Q10 => glycerone phosphate(2-) + ubiquinol-10  (mitochondrion)
   Genes: HGNC:4456

Genes: HGNC:28883, HGNC:12437, HGNC:3481, HGNC:3482, HGNC:3483, HGNC:13213, HGNC:14247, HGNC:18799, HGNC:8016, HGNC:823, HGNC:830, HGNC:833, HGNC:837, HGNC:838, HGNC:840, HGNC:842, HGNC:845, HGNC:846, HGNC:847, HGNC:848, HGNC:850, HGNC:841, HGNC:843, HGNC:12582, HGNC:12585, HGNC:12586, HGNC:12587, HGNC:12590, HGNC:2579, HGNC:29594, HGNC:30862, HGNC:30863, HGNC:7427, HGNC:17194, HGNC:20371, HGNC:20372, HGNC:23987, HGNC:30242, HGNC:7455, HGNC:7456, HGNC:7458, HGNC:7459, HGNC:7460, HGNC:7461, HGNC:7462, HGNC:7683, HGNC:7684, HGNC:7685, HGNC:7686, HGNC:7687, HGNC:7688, HGNC:7690, HGNC:7691, HGNC:7692, HGNC:7693, HGNC:7694, HGNC:7695, HGNC:7696, HGNC:7697, HGNC:7698, HGNC:7699, HGNC:7700, HGNC:7701, HGNC:7702, HGNC:7703, HGNC:7704, HGNC:7705, HGNC:7706, HGNC:7707, HGNC:7708, HGNC:7710, HGNC:7711, HGNC:7712, HGNC:7713, HGNC:7714, HGNC:7715, HGNC:7716, HGNC:7717, HGNC:7719, HGNC:4456, HGNC:16232, HGNC:2265, HGNC:2267, HGNC:2269, HGNC:2277, HGNC:2279, HGNC:2280, HGNC:2285, HGNC:2287, HGNC:2288, HGNC:2289, HGNC:2291, HGNC:2292, HGNC:2294, HGNC:24380, HGNC:24381, HGNC:24382, HGNC:7419, HGNC:7421, HGNC:7422